Lactobacillus composti DSM 18527 = JCM 14202 (Tjmoutinho/Lactobacillus): Geraniol degradation
Organism: Agrilactobacillus composti DSM 18527 = JCM 14202
5 reactions and 4 genes.
The model file names no subsystems; reactions are grouped by the subsystem or pathway that their identifiers have in BiGG, VMH, KEGG or MetaCyc, so a group may be only a fragment of its pathway.

1. rxn07875, EC 1.2.1.-, 1.2.1.86
   H2O + NAD + Geranial <=> NADH + 2 H+ + Geranic acid  (cytosol)
   Genes: 1423734_._3_._peg_._2503 or 1423734_._3_._peg_._426

2. 3-hydroxy-3-(4-methylpent-3-en-1-yl)glutaryl-CoA acetate-lyase (7-methyl-3-oxooct-6-enoyl-CoA-forming), EC 4.1.3.26, 4.1.3.4
   3-Hydroxy-3-(4-methylpent-3-en-1-yl)glutaryl-CoA <=> Acetate + 7-Methyl-3-oxo-6-octenoyl-CoA  (cytosol)
   Genes: 1423734_._3_._peg_._3070

3. rxn07876, EC 1.2.1.-
   H2O + NAD + (R)-(+)-Citronellal <=> NADH + 2 H+ + Citronellate  (cytosol)
   Genes: 1423734_._3_._peg_._2503 or 1423734_._3_._peg_._426

4. rxn07885, EC 1.2.1.-
   H2O + NAD + (S)-(-)-Citronellal <=> NADH + 2 H+ + Citronellate  (cytosol)
   Genes: 1423734_._3_._peg_._2503 or 1423734_._3_._peg_._426

5. 3-hydroxy-5-methylhex-4-enoyl-CoA:NAD+ oxidoreductase, EC 1.1.1.35
   NAD + 3-Hydroxy-5-methylhex-4-enoyl-CoA <=> NADH + H+ + 5-Methyl-3-oxo-4-hexenoyl-CoA  (cytosol)
   Genes: 1423734_._3_._peg_._1405